1,3-dimethylbenzene degradation to 3-methylbenzoate in an organism or community that the file does not name
Subsystem of Rectum.out.p_ctg.gfa.seq.fa.len.circular.fa.047 (ParkinsonLab/ChickenGIT_modeling), a genome-scale metabolic model of an organism or community that the file does not name. It holds 8 reactions and 2 genes.

reaction | equation | compartment | EC | gene rule | PMID
rxn00957_c0: 4-hydroxybenzaldehyde:NAD+ oxidoreductase | H2O + NAD + p-Hydroxybenzaldehyde <-> 2 H+ + NADH + 4-Hydroxybenzoate | cytosol | 1.2.1.28 | Rectum_out_p_ctg_gfa_seq_fa_len_circular_1582649_1584064 | -
rxn01032_c0: Benzaldehyde:NAD+ oxidoreductase | H2O + NAD + Benzaldehyde <-> 2 H+ + NADH + Benzoate | cytosol | 1.2.1.28 | Rectum_out_p_ctg_gfa_seq_fa_len_circular_1582649_1584064 | -
rxn01902_c0: Phenylethylalcohol:NAD+ oxidoreductase | NAD + 2-phenylethanol <-> H+ + NADH + alpha-Tolualdehyde | cytosol | 1.1.1.1 | Rectum_out_p_ctg_gfa_seq_fa_len_circular_1580311_1581453 | -
rxn02996_c0: 4-Hydroxyphenylethanol:NAD+ oxidoreductase | NAD + Tyrosol <-> H+ + NADH + 4-Hydroxyphenylacetaldehyde | cytosol | 1.1.1.1 | Rectum_out_p_ctg_gfa_seq_fa_len_circular_1580311_1581453 | -
rxn03601_c0: p-Methylbenzaldehyde:NADP+ oxidoreductase | H2O + NADP + p-Tolualdehyde <-> 2 H+ + NADPH + Toluate | cytosol | 1.2.1.28 | Rectum_out_p_ctg_gfa_seq_fa_len_circular_1582649_1584064 | -
rxn03934_c0: rxn03934 | H2O + NADP + o-Tolualdehyde <-> 2 H+ + NADPH + o-Toluate | cytosol | 1.2.1.28 | Rectum_out_p_ctg_gfa_seq_fa_len_circular_1582649_1584064 | -
rxn03935_c0: rxn03935 | H2O + NADP + m-Tolualdehyde <-> 2 H+ + NADPH + m-toluate | cytosol | 1.2.1.28 | Rectum_out_p_ctg_gfa_seq_fa_len_circular_1582649_1584064 | -
rxn07482_c0: 3-hydroxybenzaldehyde:NAD+ oxidoreductase | H2O + NAD + 3-Hydroxybenzaldehyde <-> 2 H+ + NADH + 3-Hydroxybenzoate | cytosol | 1.2.1.28 | Rectum_out_p_ctg_gfa_seq_fa_len_circular_1582649_1584064 | -